Cardiolipin Biosynthesis CL(18:2(9Z,12Z)/20:3(11Z,14Z,17Z)/20:3(11Z,14Z,17Z)/16:0) (PW338128)

Organism: Mus musculus
Category: Metabolic
Propagated by homology from PW249899

Summary:
Cardiolipin (CL) is an important component of the inner mitochondrial membrane where it constitutes about 20% of the total lipid composition. It is essential for the optimal function of numerous enzymes that are involved in mitochondrial energy metabolism (Wikipedia). Cardiolipin biosynthesis occurs mainly in the mitochondria, but there also exists an alternative synthesis route for CDP-diacylglycerol that takes place in the endoplasmic reticulum. This second route may supplement this pathway. All membrane-localized enzymes are coloured dark green in the image. First, dihydroxyacetone phosphate (or glycerone phosphate) from glycolysis is used by the cytosolic enzyme glycerol-3-phosphate dehydrogenase [NAD(+)] to synthesize sn-glycerol 3-phosphate. Second, the mitochondrial outer membrane enzyme glycerol-3-phosphate acyltransferase esterifies an acyl-group to the sn-1 position of sn-glycerol 3-phosphate to form 1-acyl-sn-glycerol 3-phosphate (lysophosphatidic acid or LPA). Third, the enzyme 1-acyl-sn-glycerol-3-phosphate acyltransferase converts LPA into phosphatidic acid (PA or 1,2-diacyl-sn-glycerol 3-phosphate) by esterifying an acyl-group to the sn-2 position of the glycerol backbone. PA is then transferred to the inner mitochondrial membrane to continue cardiolipin synthesis. Fourth, magnesium-dependent phosphatidate cytidylyltransferase catalyzes the conversion of PA into CDP-diacylglycerol. Fifth, CDP-diacylglycerol--glycerol-3-phosphate 3-phosphatidyltransferase synthesizes phosphatidylglycerophosphate (PGP). Sixth, phosphatidylglycerophosphatase and protein-tyrosine phosphatase dephosphorylates PGP to form phosphatidylglycerol (PG). Last, cardiolipin synthase catalyzes the synthesis of cardiolipin by transferring a phosphatidyl group from a second CDP-diacylglycerol to PG. It requires a divalent metal cation cofactor.

Proteins:
Glycerol-3-phosphate dehydrogenase [NAD(+)], cytoplasmic (Gpd1, P13707); Glycerol-3-phosphate dehydrogenase [NAD(+)], cytoplasmic (Gpd1, Q5DTS5); 1-Acyl-sn-glycerol-3-phosphate acyltransferase epsilon (Agpat5, Q9D1E8); 1-acyl-sn-glycerol-3-phosphate acyltransferase epsilon (Agpat5, Q8CGN6); Phosphatidate cytidylyltransferase 2 (Cds2, Q99L43); Phosphatidate cytidylyltransferase 2 (Cds2, Q6NSU1); CDP-diacylglycerol--glycerol-3-phosphate 3-phosphatidyltransferase, mitochondrial (Pgs1, Q8BHF7); CDP-diacylglycerol--glycerol-3-phosphate 3-phosphatidyltransferase, mitochondrial (Pgs1, Q8R4R7); Phosphatidylglycerophosphatase and protein-tyrosine phosphatase 1 (Ptpmt1, Q66GT5); Phosphatidylglycerophosphatase and protein-tyrosine phosphatase 1 (Ptpmt1, Q9D622); Glycerol-3-phosphate acyltransferase; Cardiolipin synthase

Genes in the diagram:
Gpam, Crls1

Metabolites:
Coenzyme A; Cytidine monophosphate; Cytidine triphosphate; Dihydroxyacetone phosphate; Eicosatrienoyl-CoA; Glycerol 3-phosphate; Hydrogen Ion; Linoleoyl-CoA; LysoPA(18:2(9Z,12Z)/0:0); NAD; NADH; PG(16:0/16:0); Phosphate; Pyrophosphate; Water

Reactions among these elements:
1. Dihydroxyacetone phosphate + NADH => Glycerol 3-phosphate + NAD; enzyme: Glycerol-3-phosphate dehydrogenase [NAD(+)], cytoplasmic (Gpd1)
2. Linoleoyl-CoA + Glycerol 3-phosphate => Coenzyme A + LysoPA(18:2(9Z,12Z)/0:0); enzyme: Glycerol-3-phosphate acyltransferase (Gpam), glycerol-3-phosphate acyltransferase